One subsystem of Lactobacillus sp. UBA5814 (Tjmoutinho/Lactobacillus), a genome-scale metabolic model of Lactobacillus sp. UBA5814: 18 reactions and 4 genes.
The model file names no subsystems; reactions are grouped by the subsystem or pathway that their identifiers have in BiGG, VMH, KEGG or MetaCyc, so a group may be only a fragment of its pathway.

reaction | equation | compartment | EC | gene rule | PMID
Dodecanoyl-[acyl-carrier protein]:malonyl-CoA C-acyltransferase(decarboxylating, oxoacyl- and enoyl-reducing) | NADH + 2 H+ + (2E)-Dodecenoyl-[acp] → NAD + Dodecanoyl-ACP | cytosol | 1.3.1.9, 2.3.1.86 | 1946730_._3_._peg_._744 | -
dodecanoyl-[acyl-carrier-protein]:malonyl-[acyl-carrier-protein] C-acyltransferase (decarboxylating) | Dodecanoyl-ACP + Malonyl-acyl-carrierprotein- → CO2 + 3-oxotetradecanoyl-acp + ACP | cytosol | 2.3.1.179, 2.3.1.180, 2.3.1.41 | 1946730_._3_._peg_._734 and 1946730_._3_._peg_._738 | -
[Acyl-carrier-protein] acetyltransferase | CoA + H+ + hexadecanoyl-acp ⇌ Palmitoyl-CoA + ACP | cytosol | - | 1946730_._3_._peg_._736 | -
Malonyl-CoA:[acyl-carrier-protein] S-malonyltransferase | H+ + Malonyl-CoA + ACP ⇌ CoA + Malonyl-acyl-carrierprotein- | cytosol | 2.3.1.39, 2.3.1.85, 2.3.1.86 | 1946730_._3_._peg_._736 | -
butyryl-[acyl-carrier protein]:malonyl-[acyl-carrier-protein] C-acyltransferase (decarboxylating) | Butyryl-ACP + Malonyl-acyl-carrierprotein- → CO2 + 3-Oxohexanoyl-[acp] + ACP | cytosol | 2.3.1.179, 2.3.1.180, 2.3.1.41 | 1946730_._3_._peg_._734 and 1946730_._3_._peg_._738 | -
acetyl-CoA:[acyl-carrier-protein] S-acetyltransferase | Acetyl-CoA + ACP ⇌ CoA + Acetyl-ACP | cytosol | 2.3.1.179, 2.3.1.180, 2.3.1.38 | 1946730_._3_._peg_._734 and 1946730_._3_._peg_._738 | -
Acyl-[acyl-carrier-protein]:malonyl-[acyl-carrier-protein] C-acyltransferase (decarboxylating) | Malonyl-acyl-carrierprotein- + Acetyl-ACP → CO2 + Acetoacetyl-ACP + ACP | cytosol | 2.3.1.179, 2.3.1.180, 2.3.1.41 | 1946730_._3_._peg_._734 and 1946730_._3_._peg_._738 | -
hexanoyl-[acyl-carrier protein]:malonyl-[acyl-carrier-protein] C-acyltransferase (decarboxylating) | H+ + Hexanoyl-ACP + Malonyl-acyl-carrierprotein- → CO2 + 3-oxooctanoyl-acp + ACP | cytosol | 2.3.1.179, 2.3.1.180, 2.3.1.41 | 1946730_._3_._peg_._734 and 1946730_._3_._peg_._738 | -
Decanoyl-[acyl-carrier protein]:malonyl-[acyl-carrier-protein] C-acyltransferase (decarboxylating) | Decanoyl-ACP + Malonyl-acyl-carrierprotein- → CO2 + 3-oxododecanoyl-acp + ACP | cytosol | 2.3.1.179, 2.3.1.180, 2.3.1.41 | 1946730_._3_._peg_._734 and 1946730_._3_._peg_._738 | -
Tetradecanoyl-[acyl-carrier protein]:malonyl-[acyl-carrier-protein] C-acyltransferase (decarboxylating) | Myristoyl-ACP + Malonyl-acyl-carrierprotein- → CO2 + 3-oxohexadecanoyl-acp + ACP | cytosol | 2.3.1.179, 2.3.1.180, 2.3.1.41 | 1946730_._3_._peg_._734 and 1946730_._3_._peg_._738 | -
Octanoyl-[acyl-carrier protein]:malonyl-[acyl-carrier-protein] C-acyltransferase (decarboxylating) | Octanoyl-ACP + Malonyl-acyl-carrierprotein- → CO2 + 3-oxodecanoyl-acp + ACP | cytosol | 2.3.1.179, 2.3.1.180, 2.3.1.41 | 1946730_._3_._peg_._734 and 1946730_._3_._peg_._738 | -
Decanoyl-[acyl-carrier protein]:malonyl-CoA C-acyltransferase(decarboxylating, oxoacyl- and enoyl-reducing) | NADH + 2 H+ + (2E)-Decenoyl-[acp] → NAD + Decanoyl-ACP | cytosol | 1.3.1.9, 2.3.1.86 | 1946730_._3_._peg_._744 | -
Butyryl-[acyl-carrier protein]:malonyl-CoA C-acyltransferase(decarboxylating, oxoacyl- and enoyl-reducing) | NADH + 2 H+ + But-2-enoyl-[acyl-carrier protein] → NAD + Butyryl-ACP | cytosol | 1.3.1.9, 2.3.1.86 | 1946730_._3_._peg_._744 | -
rxn07579 | NADH + H+ + (2E)-Octadecenoyl-[acp] ⇌ NAD + Stearoyl-[acyl-carrier protein] | cytosol | 1.3.1.-, 1.3.1.9 | 1946730_._3_._peg_._744 | -
Octanoyl-[acyl-carrier protein]:malonyl-CoA C-acyltransferase(decarboxylating, oxoacyl- and enoyl-reducing) | NADH + H+ + (2E)-Octenoyl-[acp] → NAD + Octanoyl-ACP | cytosol | 1.3.1.9, 2.3.1.86 | 1946730_._3_._peg_._744 | -
Hexadecanoyl-[acyl-carrier protein]:malonyl-CoA C-acyltransferase(decarboxylating, oxoacyl- and enoyl-reducing) | NADH + H+ + (2E)-Hexadecenoyl-[acp] → NAD + hexadecanoyl-acp | cytosol | 1.3.1.9, 2.3.1.86 | 1946730_._3_._peg_._744 | -
Tetradecanoyl-[acyl-carrier protein]:malonyl-CoA C-acyltransferase(decarboxylating, oxoacyl- and enoyl-reducing) | NADH + 2 H+ + (2E)-Tetradecenoyl-[acp] → NAD + Myristoyl-ACP | cytosol | 1.3.1.9, 2.3.1.86 | 1946730_._3_._peg_._744 | -
Hexanoyl-[acyl-carrier protein]:malonyl-CoA C-acyltransferase(decarboxylating, oxoacyl- and enoyl-reducing) | NADH + H+ + (2E)-Hexenoyl-[acp] → NAD + Hexanoyl-ACP | cytosol | 1.3.1.9, 2.3.1.86 | 1946730_._3_._peg_._744 | -

Subsystem: Fatty acid biosynthesis